A KEGG organism pathway
Organism: Burkholderia pseudomallei 1026b (Prokaryotes > Bacteria > Betaproteobacteria > Burkholderia)
The steps and any description are KEGG's general ones. This genome's genes are matched to them by orthology.
Only part of this genome's gene assignments is listed here.

[Reaction sequence 1]
1) Hydroxyproline <=> cis-4-Hydroxy-D-proline (R03296, EC 5.1.1.8). Catalysed by 4-hydroxyproline epimerase: BP1026B_II0362.
2) cis-4-Hydroxy-D-proline => 1-Pyrroline-4-hydroxy-2-carboxylate. cis-4-Hydroxy-D-proline + Acceptor <=> 1-Pyrroline-4-hydroxy-2-carboxylate + Reduced acceptor (R11428, EC 1.5.99.-). Catalysed by D-hydroxyproline dehydrogenase subunit alpha: BP1026B_II0365.
3) 1-Pyrroline-4-hydroxy-2-carboxylate => 2,5-Dioxopentanoate. 1-Pyrroline-4-hydroxy-2-carboxylate + H2O <=> 2,5-Dioxopentanoate + Ammonia (R02280, EC 3.5.4.22). Catalysed by 1-pyrroline-4-hydroxy-2-carboxylate deaminase: BP1026B_II0361.
4) 2,5-Dioxopentanoate => 2-Oxoglutarate. 2,5-Dioxopentanoate + NADP+ + H2O <=> 2-Oxoglutarate + NADPH + H+ (R00264, EC 1.2.1.26). Catalysed by 2,5-dioxopentanoate dehydrogenase: BP1026B_II0035, BP1026B_II0359.

[Further reactions]
- D-Ornithine <=> 5-Amino-2-oxopentanoic acid. D-Ornithine + 2-Oxo acid <=> 5-Amino-2-oxopentanoic acid + D-Amino acid (R02459, EC 2.6.1.21). Catalysed by D-alanine transaminase: BP1026B_I3097.
- D-Arginine <=> 5-Guanidino-2-oxopentanoate. D-Arginine + 2-Oxo acid <=> 5-Guanidino-2-oxopentanoate + D-Amino acid (R02924, EC 2.6.1.21). Catalysed by D-alanine transaminase: BP1026B_I3097.
- L-Alanine <=> D-Alanine (R00401, EC 5.1.1.1). Catalysed by alanine racemase: alr (BP1026B_I1217), BP1026B_II0785.
- D-Alanine <=> Pyruvate. D-Alanine + 2-Oxoglutarate <=> Pyruvate + D-Glutamate (R01148, EC 2.6.1.21). Catalysed by D-alanine transaminase: BP1026B_I3097.
- D-Alanine => D-Alanyl-D-alanine. ATP + 2 D-Alanine <=> ADP + Orthophosphate + D-Alanyl-D-alanine (R01150, EC 6.3.2.4). Catalysed by D-alanine-D-alanine ligase: ddl (BP1026B_I0284).
- D-Alanine <=> Pyruvate. D-Amino acid + Pyruvate <=> 2-Oxo acid + D-Alanine (R01344, EC 2.6.1.21). Catalysed by D-alanine transaminase: BP1026B_I3097.
- D-Glutamine => D-Glutamate. D-Glutamine + H2O <=> D-Glutamate + Ammonia (R01579, EC 3.5.1.2). Catalysed by glutaminase: glsA (BP1026B_II0693).
- D-Glutamate => UDP-N-acetylmuramoyl-L-alanyl-D-glutamate. ATP + UDP-N-acetylmuramoyl-L-alanine + D-Glutamate <=> ADP + Orthophosphate + UDP-N-acetylmuramoyl-L-alanyl-D-glutamate (R02783, EC 6.3.2.9). Catalysed by UDP-N-acetylmuramoylalanine--D-glutamate ligase: murD (BP1026B_I0280).
- L-Glutamate <=> D-Glutamate (R00260, EC 5.1.1.3). Catalysed by glutamate racemase: BP1026B_II0411.
- D-Serine <=> Pyruvate. D-Serine <=> Pyruvate + Ammonia (R00221, EC 4.3.1.18). Catalysed by D-serine dehydratase: BP1026B_I2897, dsdA (BP1026B_II2277).
- D-Phenylalanine => Phenylpyruvate. D-Phenylalanine + H2O + Quinone <=> Phenylpyruvate + Ammonia + Hydroquinone (R01374, EC 1.4.5.1). Catalysed by D-amino-acid dehydrogenase: dadA (BP1026B_I0816), BP1026B_II0174.
- D-Phenylalanine <=> Phenylpyruvate. D-Phenylalanine + 2-Oxoglutarate <=> Phenylpyruvate + D-Glutamate (R01582, EC 2.6.1.21). Catalysed by D-alanine transaminase: BP1026B_I3097.
- D-Cysteine => Pyruvate. D-Cysteine + H2O <=> Hydrogen sulfide + Ammonia + Pyruvate (R01874, EC 4.4.1.15). Catalysed by D-cysteine desulfhydrase: BP1026B_I0702, BP1026B_II1260.
- LL-2,6-Diaminoheptanedioate <=> meso-2,6-Diaminoheptanedioate (R02735, EC 5.1.1.7). Catalysed by diaminopimelate epimerase: dapF (BP1026B_I3304).
- meso-2,6-Diaminoheptanedioate => L-Lysine. meso-2,6-Diaminoheptanedioate <=> L-Lysine + CO2 (R00451, EC 4.1.1.20). Catalysed by diaminopimelate decarboxylase: BP1026B_I3018, lysA (BP1026B_I3406), BP1026B_II0332.
- D-Lysine => 6-Amino-2-oxohexanoate. D-Lysine + 2-Oxo acid <=> 6-Amino-2-oxohexanoate + D-Amino acid (R02851, EC 2.6.1.21). Catalysed by D-alanine transaminase: BP1026B_I3097.

Name of this pathway: D-Amino acid metabolism - Burkholderia pseudomallei 1026b
KEGG pathway bpz00470
Class: Metabolism > Metabolism of other amino acids
